Cysteine and methionine metabolism in Pantoea agglomerans 299R
Subsystem of Pantoea_agglomerans_299R_SEED_model (roschlec/phdproject), a genome-scale metabolic model of Pantoea agglomerans 299R. It holds 24 reactions and 26 genes.
The model file names no subsystems; reactions are grouped by the subsystem or pathway that their identifiers have in BiGG, VMH, KEGG or MetaCyc, so a group may be only a fragment of its pathway.

1. acetyl CoA L serine O acetyltransferase (rxn00423_c0), EC 2.3.1.30
   Acetyl-CoA + L-Serine → CoA + O-Acetyl-L-serine  (cytosol_0)
   Genes: fig|6666666.267997.peg.1829

2. O3 acetyl L serine hydrogen sulfide 2 amino 2 carboxyethyltransferase (rxn00649_c0), EC 2.5.1.47, 2.5.1.65
   H2S + O-Acetyl-L-serine → Acetate + L-Cysteine  (cytosol_0)
   Genes: fig|6666666.267997.peg.1255 or fig|6666666.267997.peg.408 or fig|6666666.267997.peg.416

3. O-Acetyl-L-homoserine succinate-lyase (adding cysteine) (rxn02302_c0), EC 2.5.1.48
   L-Cysteine + O-Acetyl-L-homoserine ⇌ Acetate + H+ + Cystathionine  (cytosol_0)
   Genes: fig|6666666.267997.peg.3705 or fig|6666666.267997.peg.1800

4. L Cysteine hydrogen sulfide lyase deaminating pyruvate forming (rxn00566_c0), EC 4.1.99.1, 4.4.1.1, 4.4.1.28
   H2O + L-Cysteine → NH3 + Pyruvate + H+ + H2S  (cytosol_0)
   Genes: fig|6666666.267997.peg.233

5. 3-Mercaptopyruvate:cyanide sulfurtransferase (rxn02229_c0), EC 2.8.1.2
   Sulfite + Mercaptopyruvate ⇌ Pyruvate + H2S2O3  (cytosol_0)
   Genes: fig|6666666.267997.peg.2169

6. 3-sulfolactate bisulfite-lyase (rxn07449_c0), EC 4.4.1.24
   3-Sulfolactate ⇌ Pyruvate + Sulfite  (cytosol_0)
   Genes: fig|6666666.267997.peg.1159

7. ATP:S5-methyl-5-thio-D-ribose 1-phosphotransferase (rxn02894_c0), EC 2.7.1.100
   ATP + 5-Methylthio-D-ribose ⇌ ADP + H+ + methylthioribose-1-phosphate  (cytosol_0)
   Genes: fig|6666666.267997.peg.2532

8. 5-Methylthio-5-deoxy-D-ribose-1-phosphate ketol-isomerase (rxn03057_c0), EC 5.3.1.23
   methylthioribose-1-phosphate ⇌ methylthioribulose-1-phosphate  (cytosol_0)
   Genes: fig|6666666.267997.peg.2531

9. S-Methyl-5-thio-D-ribulose-1-phosphate hydro-lyase (rxn05104_c0), EC 4.2.1.109
   methylthioribulose-1-phosphate → H2O + 2,3-diketo5-methylthio-1-phosphopentane  (cytosol_0)
   Genes: fig|6666666.267997.peg.2528

10. 2 3 diketo 5 methylthiopentyl 1 phosphate keto enol isomerase (rxn05105_c0), EC 3.1.3.77, 5.3.2.5
   2,3-diketo5-methylthio-1-phosphopentane ⇌ 2-Hydroxy-3-keto-5-methylthiopentenyl-1-phosphate  (cytosol_0)
   Genes: fig|6666666.267997.peg.2529

11. 2 hydroxy 5 methylthio 3 oxopent 1 enyl phosphate phosphohydrolase (rxn05106_c0), EC 3.1.3.77, 3.1.3.87
   H2O + 2-Hydroxy-3-keto-5-methylthiopentenyl-1-phosphate → Phosphate + 1,2-dihydroxy-3-keto-5-methylthiopentene  (cytosol_0)
   Genes: fig|6666666.267997.peg.2529

12. 1 2 dihydroxy 5 methylthiopent 1 en 3 one oxygen oxidoreductase formate forming (rxn05092_c0), EC 1.13.11.54
   O2 + 1,2-dihydroxy-3-keto-5-methylthiopentene → Formate + 2 H+ + 4-methylthio 2-oxobutyrate  (cytosol_0)
   Genes: fig|6666666.267997.peg.2530

13. 3-Mercaptolactate:NAD+ oxidoreductase (rxn02228_c0), EC 1.1.1.27
   NAD + 3-Mercaptolactate ⇌ NADH + H+ + Mercaptopyruvate  (cytosol_0)
   Genes: fig|6666666.267997.peg.1024

14. Succinyl-CoA:L-homoserine O-succinyltransferase (rxn01304_c0), EC 2.3.1.46
   Succinyl-CoA + L-Homoserine → CoA + O-Succinyl-L-homoserine  (cytosol_0)
   Genes: fig|6666666.267997.peg.2657

15. O Succinyl L homoserine succinate lyase deaminating 2 oxobutanoate forming (rxn00740_c0), EC 2.5.1.48, 4.3.1.-
   H2O + O-Succinyl-L-homoserine → NH3 + Succinate + H+ + 2-Oxobutyrate  (cytosol_0)
   Genes: fig|6666666.267997.peg.1800 or fig|6666666.267997.peg.3705

16. L methionine methanethiol lyase deaminating2 oxobutanoate forming (rxn00456_c0), EC 4.4.1.11
   H2O + L-Methionine ⇌ NH3 + 2-Oxobutyrate + MTTL  (cytosol_0)
   Genes: fig|6666666.267997.peg.3643

17. S-Adenosyl-L-methionine:L-homocysteine S-methyltransferase (rxn00452_c0), EC 2.1.1.10
   S-Adenosyl-L-methionine + Homocysteine → S-Adenosyl-homocysteine + L-Methionine + H+  (cytosol_0)
   Genes: fig|6666666.267997.peg.1199

18. S-Adenosyl-L-homocysteine hydrolase (rxn00141_c0), EC 3.3.1.1
   H2O + S-Adenosyl-homocysteine ⇌ Homocysteine + Adenosine  (cytosol_0)
   Genes: fig|6666666.267997.peg.4197 or fig|6666666.267997.peg.2430

19. 5 Methyltetrahydropteroyltri L glutamate L homocysteine S methyltransferase (rxn03052_c0), EC 2.1.1.14
   Homocysteine + 5-Methyltetrahydropteroyltri-L-glutamate ⇌ L-Methionine + Tetrahydropteroyltri-L-glutamate  (cytosol_0)
   Genes: fig|6666666.267997.peg.2032

20. ATP L methionine S adenosyltransferase (rxn00126_c0), EC 2.5.1.6
   H2O + ATP + L-Methionine → Phosphate + PPi + S-Adenosyl-L-methionine + H+  (cytosol_0)
   Genes: fig|6666666.267997.peg.2955

21. S adenosyl L methionine carboxy lyase 5 deoxy 5 adenosyl3 aminopropylmethylsulfonium forming (rxn00127_c0), EC 4.1.1.50
   S-Adenosyl-L-methionine + H+ → CO2 + S-Adenosylmethioninamine  (cytosol_0)
   Genes: fig|6666666.267997.peg.3710

22. S-Adenosylmethioninamine:putrescine 3-aminopropyltransferase (rxn01406_c0), EC 2.5.1.16
   Putrescine + S-Adenosylmethioninamine → H+ + 5-Methylthioadenosine + Spermidine  (cytosol_0)
   Genes: fig|6666666.267997.peg.3709

23. L-methionine:oxidized-thioredoxin S-oxidoreductase (rxn06077_c0), EC 1.8.4.13, 1.8.4.14
   H2O + L-Methionine + trdox ⇌ L-Methionine S-oxide + trdrd  (cytosol_0)
   Genes: fig|6666666.267997.peg.550

24. 5-Methyltetrahydrofolate:L-homocysteine S-methyltransferase (rxn00693_c0), EC 2.1.1.13
   Homocysteine + 5-Methyltetrahydrofolate ⇌ L-Methionine + Tetrahydrofolate  (cytosol_0)
   Genes: fig|6666666.267997.peg.2652